anteiso-branched-chain fatty acid biosynthesis in an organism or community that the file does not name
Subsystem of GCA_900106755.1 (dienerlab/2026_strain_course), a genome-scale metabolic model of an organism or community that the file does not name. It holds 90 reactions and 14 genes.

1. L-Leucine:2-oxoglutarate aminotransferase, EC 2.6.1.42
   2-Oxoglutarate + L-Leucine ⇌ L-Glutamate + 4MOP  (cytosol)
   Genes: FNNN01000001_1_297

2. L-Valine:2-oxoglutarate aminotransferase, EC 2.6.1.42
   2-Oxoglutarate + L-Valine ⇌ L-Glutamate + 3-Methyl-2-oxobutanoate  (cytosol)
   Genes: FNNN01000001_1_297

3. L-Isoleucine:2-oxoglutarate aminotransferase, EC 2.6.1.42
   2-Oxoglutarate + L-Isoleucine ⇌ L-Glutamate + 3MOP  (cytosol)
   Genes: FNNN01000001_1_297

4. (S)-3-methyl-2-oxopentanoate:NAD+ 2-oxidoreductase (CoA-methylbutanoylating), EC 1.2.1.25
   NAD + CoA + 3MOP → CO2 + NADH + 2-Methylbutyryl-CoA  (cytosol)
   Genes: FNNN01000007_1_162 or FNNN01000007_1_163

5. 3-methyl-2-oxobutanoate:NAD+ oxidoreductase (CoA-mehtylpropanoylating), EC 1.2.1.25
   NAD + CoA + 3-Methyl-2-oxobutanoate → CO2 + NADH + Isobutyryl-CoA  (cytosol)
   Genes: FNNN01000007_1_162 or FNNN01000007_1_163

6. 4-methyl-2-oxopentanoate:NAD+ oxidoreductase (CoA-mehtylpropanoylating), EC 1.2.1.25
   NAD + CoA + 4MOP → CO2 + NADH + Isovaleryl-CoA  (cytosol)
   Genes: FNNN01000007_1_162 or FNNN01000007_1_163

7. Dodecanoyl-[acyl-carrier protein]:malonyl-CoA C-acyltransferase(decarboxylating, oxoacyl- and enoyl-reducing), EC 2.3.1.85, 2.3.1.86
   H+ + NADH + (2E)-Dodecenoyl-[acp] → NAD + Dodecanoyl-ACP  (cytosol)
   Genes: FNNN01000009_1_146 or FNNN01000015_1_56 or FNNN01000023_1_63 or FNNN01000042_1_7

8. dodecanoyl-[acyl-carrier-protein]:malonyl-[acyl-carrier-protein] C-acyltransferase (decarboxylating), EC 2.3.1.85, 2.3.1.86
   H+ + Dodecanoyl-ACP + Malonyl-acyl-carrierprotein- → CO2 + 3-oxotetradecanoyl-acp + ACP  (cytosol)
   Genes: FNNN01000001_1_358 or FNNN01000006_1_136 or FNNN01000009_1_146 or FNNN01000016_1_11 or FNNN01000023_1_63 or FNNN01000042_1_7

9. (3R)-3-Hydroxytetradecanoyl-[acyl-carrier-protein]:NADP+ oxidoreductase, EC 2.3.1.85, 2.3.1.86
   NADP + HMA ⇌ H+ + NADPH + 3-oxotetradecanoyl-acp  (cytosol)
   Genes: FNNN01000009_1_146 or FNNN01000023_1_63 or FNNN01000042_1_7

10. Dodecanoyl-[acyl-carrier-protein] hydrolase, EC 3.1.2.21
   H2O + Dodecanoyl-ACP → H+ + ACP + ddca  (cytosol)
   Genes: FNNN01000002_1_310 or FNNN01000003_1_92 or FNNN01000019_1_39

11. (3R)-3-Hydroxybutanoyl-[acyl-carrier-protein] hydro-lyase, EC 4.2.1.59
   (R)-3-Hydroxybutanoyl-[acyl-carrier protein] → H2O + But-2-enoyl-[acyl-carrier protein]  (cytosol)
   Genes: FNNN01000028_1_4

12. Butyryl-[acyl-carrier protein]:malonyl-CoA C-acyltransferase(decarboxylating, oxoacyl- and enoyl-reducing), EC 2.3.1.85, 2.3.1.86
   H+ + NADH + But-2-enoyl-[acyl-carrier protein] → NAD + Butyryl-ACP  (cytosol)
   Genes: FNNN01000009_1_146 or FNNN01000015_1_56 or FNNN01000023_1_63 or FNNN01000042_1_7

13. butyryl-[acyl-carrier protein]:malonyl-[acyl-carrier-protein] C-acyltransferase (decarboxylating), EC 2.3.1.85, 2.3.1.86
   H+ + Butyryl-ACP + Malonyl-acyl-carrierprotein- → CO2 + 3-Oxohexanoyl-[acp] + ACP  (cytosol)
   Genes: FNNN01000001_1_358 or FNNN01000006_1_136 or FNNN01000009_1_146 or FNNN01000016_1_11 or FNNN01000023_1_63 or FNNN01000042_1_7

14. (3R)-3-Hydroxyhexanoyl-[acyl-carrier-protein]:NADP+ oxidoreductase, EC 2.3.1.85, 2.3.1.86
   NADP + D-3-Hydroxyhexanoyl-[acp] ⇌ H+ + NADPH + 3-Oxohexanoyl-[acp]  (cytosol)
   Genes: FNNN01000009_1_146 or FNNN01000023_1_63 or FNNN01000042_1_7

15. Butyryl-[acyl-carrier protein]:malonyl-CoA C-acyltransferase(decarboxylating, oxoacyl- and enoyl-reducing and thioester-hydrolysing), EC 1.3.1.10, 1.3.1.104, 1.3.1.39
   H+ + NADPH + But-2-enoyl-[acyl-carrier protein] → NADP + Butyryl-ACP  (cytosol)
   Genes: FNNN01000015_1_56

16. 3-hydroxyacyl-[acyl-carrier-protein] dehydratase (n-C4:0), EC 4.2.1.59
   (R)-3-Hydroxyacyl-[acyl-carrier protein] ⇌ H2O + But-2-enoyl-[acyl-carrier protein]  (cytosol)
   Genes: FNNN01000028_1_4

17. (3R)-3-Hydroxybutanoyl-[acyl-carrier-protein] hydro-lyase, EC 2.3.1.85, 2.3.1.86
   D-3-Hydroxyhexanoyl-[acp] ⇌ H2O + (2E)-Hexenoyl-[acp]  (cytosol)
   Genes: FNNN01000009_1_146 or FNNN01000023_1_63 or FNNN01000028_1_4 or FNNN01000042_1_7

18. Hexanoyl-[acyl-carrier protein]:malonyl-CoA C-acyltransferase(decarboxylating, oxoacyl- and enoyl-reducing), EC 2.3.1.85, 2.3.1.86
   H+ + NADH + (2E)-Hexenoyl-[acp] → NAD + Hexanoyl-ACP  (cytosol)
   Genes: FNNN01000009_1_146 or FNNN01000015_1_56 or FNNN01000023_1_63 or FNNN01000042_1_7

19. hexanoyl-[acyl-carrier protein]:malonyl-[acyl-carrier-protein] C-acyltransferase (decarboxylating), EC 2.3.1.85, 2.3.1.86
   H+ + Hexanoyl-ACP + Malonyl-acyl-carrierprotein- → CO2 + 3-oxooctanoyl-acp + ACP  (cytosol)
   Genes: FNNN01000001_1_358 or FNNN01000006_1_136 or FNNN01000009_1_146 or FNNN01000016_1_11 or FNNN01000023_1_63 or FNNN01000042_1_7

20. (3R)-3-Hydroxyoctanoyl-[acyl-carrier-protein]:NADP+ oxidoreductase, EC 2.3.1.85, 2.3.1.86
   NADP + (R)-3-Hydroxyoctanoyl-[acyl-carrier protein] ⇌ H+ + NADPH + 3-oxooctanoyl-acp  (cytosol)
   Genes: FNNN01000009_1_146 or FNNN01000023_1_63 or FNNN01000042_1_7

21. Hexanoyl-[acyl-carrier protein]:oxoacyl- and enoyl-reducing and thioester-hydrolysing), EC 2.3.1.85, 2.3.1.86
   H+ + NADPH + (2E)-Hexenoyl-[acp] → NADP + Hexanoyl-ACP  (cytosol)
   Genes: FNNN01000009_1_146 or FNNN01000015_1_56 or FNNN01000023_1_63 or FNNN01000042_1_7

22. (3R)-3-Hydroxypalmitoyl-[acyl-carrier-protein] hydro-lyase, EC 2.3.1.85, 2.3.1.86
   R-3-hydroxypalmitoyl-acyl-carrierprotein- ⇌ H2O + (2E)-Hexadecenoyl-[acp]  (cytosol)
   Genes: FNNN01000009_1_146 or FNNN01000023_1_63 or FNNN01000028_1_4 or FNNN01000042_1_7

23. Hexadecanoyl-[acyl-carrier protein]:malonyl-CoA C-acyltransferase(decarboxylating, oxoacyl- and enoyl-reducing), EC 2.3.1.85, 2.3.1.86
   H+ + NADH + (2E)-Hexadecenoyl-[acp] → NAD + hexadecanoyl-acp  (cytosol)
   Genes: FNNN01000009_1_146 or FNNN01000015_1_56 or FNNN01000023_1_63 or FNNN01000042_1_7

24. Hexadecanoyl-[acyl-carrier protein:malonyl-CoA C-acyltransferase(decarboxylating, oxoacyl- and enoyl-reducing and thioester-hydrolysing), EC 2.3.1.85, 2.3.1.86
   H+ + NADPH + (2E)-Hexadecenoyl-[acp] → NADP + hexadecanoyl-acp  (cytosol)
   Genes: FNNN01000009_1_146 or FNNN01000015_1_56 or FNNN01000023_1_63 or FNNN01000042_1_7

25. trans hexadecenoyl-[acp] reductase, EC 1.3.1.9
   H+ + NADH + (2E)-Hexadecenoyl-[acp] → NAD + Palmitoyl-ACP  (cytosol)
   Genes: FNNN01000015_1_56

26. trans hexadecenoyl-[acp] reductase (NADPH, B-specific), EC 1.3.1.10, 1.3.1.104, 1.3.1.39
   H+ + NADPH + (2E)-Hexadecenoyl-[acp] ⇌ NADP + Palmitoyl-ACP  (cytosol)
   Genes: FNNN01000015_1_56

27. (3R)-3-Hydroxybutanoyl-[acyl-carrier-protein] hydro-lyase, EC 2.3.1.85, 2.3.1.86
   (R)-3-Hydroxyoctanoyl-[acyl-carrier protein] → H2O + (2E)-Octenoyl-[acp]  (cytosol)
   Genes: FNNN01000009_1_146 or FNNN01000023_1_63 or FNNN01000028_1_4 or FNNN01000042_1_7

28. Octanoyl-[acyl-carrier protein]:malonyl-CoA C-acyltransferase(decarboxylating, oxoacyl- and enoyl-reducing), EC 2.3.1.85, 2.3.1.86
   H+ + NADH + (2E)-Octenoyl-[acp] → NAD + Octanoyl-ACP  (cytosol)
   Genes: FNNN01000009_1_146 or FNNN01000015_1_56 or FNNN01000023_1_63 or FNNN01000042_1_7

29. Octanoyl-[acyl-carrier protein]:malonyl-[acyl-carrier-protein] C-acyltransferase (decarboxylating), EC 2.3.1.85, 2.3.1.86
   H+ + Octanoyl-ACP + Malonyl-acyl-carrierprotein- → CO2 + 3-oxodecanoyl-acp + ACP  (cytosol)
   Genes: FNNN01000001_1_358 or FNNN01000006_1_136 or FNNN01000009_1_146 or FNNN01000016_1_11 or FNNN01000023_1_63 or FNNN01000042_1_7

30. (3R)-3-Hydroxydecanoyl-[acyl-carrier-protein]:NADP+ oxidoreductase, EC 2.3.1.85, 2.3.1.86
   H+ + NADPH + 3-oxodecanoyl-acp → NADP + (R)-3-Hydroxydecanoyl-[acyl-carrier protein]  (cytosol)
   Genes: FNNN01000009_1_146 or FNNN01000023_1_63 or FNNN01000042_1_7

31. (3R)-3-Hydroxybutanoyl-[acyl-carrier-protein] hydro-lyase, EC 2.3.1.85, 2.3.1.86
   (R)-3-Hydroxydecanoyl-[acyl-carrier protein] ⇌ H2O + (2E)-Decenoyl-[acp]  (cytosol)
   Genes: FNNN01000009_1_146 or FNNN01000023_1_63 or FNNN01000028_1_4 or FNNN01000042_1_7

32. Decanoyl-[acyl-carrier protein]:malonyl-CoA C-acyltransferase(decarboxylating, oxoacyl- and enoyl-reducing), EC 2.3.1.85, 2.3.1.86
   H+ + NADH + (2E)-Decenoyl-[acp] → NAD + Decanoyl-ACP  (cytosol)
   Genes: FNNN01000009_1_146 or FNNN01000015_1_56 or FNNN01000023_1_63 or FNNN01000042_1_7

33. Decanoyl-[acyl-carrier protein]:malonyl-[acyl-carrier-protein] C-acyltransferase (decarboxylating), EC 2.3.1.85, 2.3.1.86
   H+ + Decanoyl-ACP + Malonyl-acyl-carrierprotein- → CO2 + 3-oxododecanoyl-acp + ACP  (cytosol)
   Genes: FNNN01000001_1_358 or FNNN01000006_1_136 or FNNN01000009_1_146 or FNNN01000016_1_11 or FNNN01000023_1_63 or FNNN01000042_1_7

34. (3R)-3-Hydroxydodecanoyl-[acyl-carrier-protein]:NADP+ oxidoreductase, EC 2.3.1.85, 2.3.1.86
   NADP + D-3-Hydroxydodecanoyl-[acp] ⇌ H+ + NADPH + 3-oxododecanoyl-acp  (cytosol)
   Genes: FNNN01000009_1_146 or FNNN01000023_1_63 or FNNN01000042_1_7

35. fatty-acyl-ACP hydrolase, EC 3.1.2.14
   H2O + Decanoyl-ACP → H+ + ACP + Decanoate  (cytosol)

36. Decanoyl-[acyl-carrier protein]:malonyl-CoA C-acyltransferase(decarboxylating, oxoacyl- and enoyl-reducing and thioester-hydrolysing), EC 2.3.1.85, 2.3.1.86
   H+ + NADPH + (2E)-Decenoyl-[acp] → NADP + Decanoyl-ACP  (cytosol)
   Genes: FNNN01000009_1_146 or FNNN01000015_1_56 or FNNN01000023_1_63 or FNNN01000042_1_7

37. fatty-acyl-ACP hydrolase, EC 3.1.2.14
   H2O + Octanoyl-ACP → H+ + ACP + octanoate  (cytosol)

38. Octanoyl-[acyl-carrier protein]:malonyl-CoA C-acyltransferase(decarboxylating, oxoacyl- and enoyl-reducing and thioester-hydrolysing), EC 2.3.1.85, 2.3.1.86
   H+ + NADPH + (2E)-Octenoyl-[acp] → NADP + Octanoyl-ACP  (cytosol)
   Genes: FNNN01000009_1_146 or FNNN01000015_1_56 or FNNN01000023_1_63 or FNNN01000042_1_7

39. (3R)-3-Hydroxypalmitoyl-[acyl-carrier-protein] hydro-lyase, EC 2.3.1.85, 2.3.1.86
   HMA ⇌ H2O + (2E)-Tetradecenoyl-[acp]  (cytosol)
   Genes: FNNN01000009_1_146 or FNNN01000023_1_63 or FNNN01000028_1_4 or FNNN01000042_1_7

40. Tetradecanoyl-[acyl-carrier protein]:malonyl-CoA C-acyltransferase(decarboxylating, oxoacyl- and enoyl-reducing), EC 2.3.1.85, 2.3.1.86
   H+ + NADH + (2E)-Tetradecenoyl-[acp] → NAD + Myristoyl-ACP  (cytosol)
   Genes: FNNN01000009_1_146 or FNNN01000015_1_56 or FNNN01000023_1_63 or FNNN01000042_1_7

41. Tetradecanoyl-[acyl-carrier protein]:malonyl-[acyl-carrier-protein] C-acyltransferase (decarboxylating), EC 2.3.1.85, 2.3.1.86
   H+ + Myristoyl-ACP + Malonyl-acyl-carrierprotein- → CO2 + 3-oxohexadecanoyl-acp + ACP  (cytosol)
   Genes: FNNN01000001_1_358 or FNNN01000006_1_136 or FNNN01000009_1_146 or FNNN01000016_1_11 or FNNN01000023_1_63 or FNNN01000042_1_7

42. (3R)-3-Hydroxypalmitoyl-[acyl-carrier-protein]:NADP+ oxidoreductase, EC 2.3.1.85, 2.3.1.86
   NADP + R-3-hydroxypalmitoyl-acyl-carrierprotein- ⇌ H+ + NADPH + 3-oxohexadecanoyl-acp  (cytosol)
   Genes: FNNN01000009_1_146 or FNNN01000023_1_63 or FNNN01000042_1_7

43. fatty-acyl-ACP hydrolase, EC 3.1.2.14
   H2O + Myristoyl-ACP → H+ + ACP + Myristic acid  (cytosol)

44. Tetradecanoyl-[acyl-carrier protein]:malonyl-CoA C-acyltransferase(decarboxylating, oxoacyl- and enoyl-reducing and thioester-hydrolysing), EC 2.3.1.85, 2.3.1.86
   H+ + NADPH + (2E)-Tetradecenoyl-[acp] → NADP + Myristoyl-ACP  (cytosol)
   Genes: FNNN01000009_1_146 or FNNN01000015_1_56 or FNNN01000023_1_63 or FNNN01000042_1_7

45. (3R)-3-Hydroxybutanoyl-[acyl-carrier protein]:NADP+ oxidoreductase, EC 2.3.1.85, 2.3.1.86
   NADP + (R)-3-Hydroxybutanoyl-[acyl-carrier protein] ⇌ H+ + NADPH + Acetoacetyl-ACP  (cytosol)
   Genes: FNNN01000009_1_146 or FNNN01000023_1_63 or FNNN01000042_1_7

46. Acyl-[acyl-carrier-protein]:malonyl-[acyl-carrier-protein] C-acyltransferase (decarboxylating), EC 2.3.1.85, 2.3.1.86
   H+ + Malonyl-acyl-carrierprotein- + Acetyl-ACP → CO2 + Acetoacetyl-ACP + ACP  (cytosol)
   Genes: FNNN01000001_1_358 or FNNN01000006_1_136 or FNNN01000009_1_146 or FNNN01000016_1_11 or FNNN01000023_1_63 or FNNN01000042_1_7

47. Dodecanoyl-[acyl-carrier protein]: malonyl-CoA C-acyltransferase(decarboxylating, oxoacyl- and enoyl-reducing and thioester-hydrolysing), EC 2.3.1.85, 2.3.1.86
   H+ + NADPH + (2E)-Dodecenoyl-[acp] → NADP + Dodecanoyl-ACP  (cytosol)
   Genes: FNNN01000009_1_146 or FNNN01000015_1_56 or FNNN01000023_1_63 or FNNN01000042_1_7

48. 4-methyl-3-oxo-hexanoyl-ACP:NADP+ oxidoreductase, EC 1.1.1.100
   H+ + NADPH + 4-methyl-3-oxo-hexanoyl-ACP ⇌ NADP + 4-methyl-3-hydroxy-hexanoyl-ACP  (cytosol)

49. 6-methyl-3-oxo-octanoyl-ACP:NADP+ oxidoreductase, EC 1.1.1.100
   H+ + NADPH + 6-methyl-3-oxo-octanoyl-ACP ⇌ NADP + 6-methyl-3-hydroxy-octanoyl-ACP  (cytosol)

50. 8-methyl-3-oxo-decanoyl-ACP:NADP+ oxidoreductase, EC 1.1.1.100
   H+ + NADPH + 8-methyl-3-oxo-decanoyl-ACP ⇌ NADP + 8-methyl-3-hydroxy-decanoyl-ACP  (cytosol)

51. 10-methyl-3-oxo-dodecanoyl-ACP:NADP+ oxidoreductase, EC 1.1.1.100
   H+ + NADPH + 10-methyl-3-oxo-dodecanoyl-ACP ⇌ NADP + 10-methyl-3-hydroxy-dodecanoyl-ACP  (cytosol)

52. 12-methyl-3-oxo-tetra-decanoyl-ACP:NADP+ oxidoreductase, EC 1.1.1.100
   H+ + NADPH + 12-methyl-3-oxo-tetra-decanoyl-ACP ⇌ NADP + 12-methyl-3-hydroxy-tetra-decanoyl-ACP  (cytosol)

53. 14-methyl-3-oxo-hexa-decanoyl-ACP:NADP+ oxidoreductase, EC 1.1.1.100
   H+ + NADPH + 14-methyl-3-oxo-hexa-decanoyl-ACP ⇌ NADP + 14-methyl-3-hydroxy-hexa-decanoyl-ACP  (cytosol)

54. 5-methyl-3-oxo-hexanoyl-ACP:NADP+ oxidoreductase, EC 1.1.1.100
   H+ + NADPH + 5-methyl-3-oxo-hexanoyl-ACP ⇌ NADP + 5-methyl-3-hydroxy-hexanoyl-ACP  (cytosol)

55. 7-methyl-3-oxo-octanoyl-ACP:NADP+ oxidoreductase, EC 1.1.1.100
   H+ + NADPH + 7-methyl-3-oxo-octanoyl-ACP ⇌ NADP + 7-methyl-3-hydroxy-octanoyl-ACP  (cytosol)

56. 9-methyl-3-oxo-decanoyl-ACP:NADP+ oxidoreductase, EC 1.1.1.100
   H+ + NADPH + 9-methyl-3-oxo-decanoyl-ACP ⇌ NADP + 9-methyl-3-hydroxy-decanoyl-ACP  (cytosol)

57. 11-methyl-3-oxo-dodecanoyl-ACP:NADP+ oxidoreductase, EC 1.1.1.100
   H+ + NADPH + 11-methyl-3-oxo-dodecanoyl-ACP ⇌ NADP + 11-methyl-3-hydroxy-dodecanoyl-ACP  (cytosol)

58. 13-methyl-3-oxo-tetra-decanoyl-ACP:NADP+ oxidoreductase, EC 1.1.1.100
   H+ + NADPH + 13-methyl-3-oxo-tetra-decanoyl-ACP ⇌ NADP + 13-methyl-3-hydroxy-tetra-decanoyl-ACP  (cytosol)

59. 15-methyl-3-oxo-hexa-decanoyl-ACP:NADP+ oxidoreductase, EC 1.1.1.100
   H+ + NADPH + 15-methyl-3-oxo-hexa-decanoyl-ACP ⇌ NADP + 15-methyl-3-hydroxy-hexa-decanoyl-ACP  (cytosol)

60. 4-methyl-3-oxo-pentanoyl-ACP:NADP+ oxidoreductase, EC 1.1.1.100
   H+ + NADPH + 4-methyl-3-oxo-pentanoyl-ACP ⇌ NADP + 4-methyl-3-hydroxy-pentanoyl-ACP  (cytosol)

61. 6-methyl-3-oxo-heptanoyl-ACP:NADP+ oxidoreductase, EC 1.1.1.100
   H+ + NADPH + 6-methyl-3-oxo-heptanoyl-ACP ⇌ NADP + 6-methyl-3-hydroxy-heptanoyl-ACP  (cytosol)

62. 8-methyl-3-oxo-nonanoyl-ACP:NADP+ oxidoreductase, EC 1.1.1.100
   H+ + NADPH + 8-methyl-3-oxo-nonanoyl-ACP ⇌ NADP + 8-methyl-3-hydroxy-nonanoyl-ACP  (cytosol)

63. 10-methyl-3-oxo-undecanoyl-ACP:NADP+ oxidoreductase, EC 1.1.1.100
   H+ + NADPH + 10-methyl-3-oxo-undecanoyl-ACP ⇌ NADP + 10-methyl-3-hydroxy-undecanoyl-ACP  (cytosol)

64. 12-methyl-3-oxo-tridecanoyl-ACP:NADP+ oxidoreductase, EC 1.1.1.100
   H+ + NADPH + 12-methyl-3-oxo-tridecanoyl-ACP ⇌ NADP + 12-methyl-3-hydroxy-tridecanoyl-ACP  (cytosol)

65. 14-methyl-3-oxo-pentadecanoyl-ACP:NADP+ oxidoreductase, EC 1.1.1.100
   H+ + NADPH + 14-methyl-3-oxo-pentadecanoyl-ACP ⇌ NADP + 14-methyl-3-hydroxy-pentadecanoyl-ACP  (cytosol)

66. 3-Hydroxyoctodecanoyl-ACP:NADP+ oxidoreductase, EC 1.1.1.100
   H+ + NADPH + 3-Oxooctodecanoyl-ACP ⇌ NADP + 3-Hydroxyoctodecanoyl-ACP  (cytosol)

67. acyl-[acyl-carrier-protein]:NAD+ oxidoreductase, EC 1.3.1.9
   H+ + NADH + trans-2,3-Dehydroacyl-[acyl-carrier protein] → NAD + Acyl-[acyl-carrier protein]  (cytosol)
   Genes: FNNN01000015_1_56

68. Acyl-[acyl-carrier protein]:NADP+ oxidoreductase (A-specific), EC 1.3.1.10, 1.3.1.104, 1.3.1.39
   H+ + NADPH + trans-2,3-Dehydroacyl-[acyl-carrier protein] → NADP + Acyl-[acyl-carrier protein]  (cytosol)
   Genes: FNNN01000015_1_56

69. (3R)-3-Hydroxypalmitoyl-[acyl-carrier protein] hydro-lyase, EC 4.2.1.59
   R-3-hydroxypalmitoyl-acyl-carrierprotein- ⇌ H2O + 2-Hexadecenoyl-[acyl-carrier protein]  (cytosol)
   Genes: FNNN01000028_1_4

70. rxn07579, EC 1.3.1.9
   H+ + NADH + (2E)-Octadecenoyl-[acp] → NAD + Stearoyl-[acyl-carrier protein]  (cytosol)
   Genes: FNNN01000015_1_56

71. RXN-9548, EC 3.1.2.14
   H2O + Stearoyl-[acyl-carrier protein] → H+ + ACP + ocdca  (cytosol)

72. 3-oxoacyl-[acyl-carrier-protein] reductase (n-C12:1), EC 1.1.1.100
   H+ + NADPH + 3-oxo-cis-dodec-5-enoyl-[acyl-carrier protein] ⇌ NADP + (R)-3-hydroxy-cis-dodec-5-enoyl-[acyl-carrier protein]  (cytosol)

73. 3-hydroxyacyl-[acyl-carrier-protein] dehydratase (n-C12:1), EC 4.2.1.59
   (R)-3-hydroxy-cis-dodec-5-enoyl-[acyl-carrier protein] → H2O + trans-3-cis-5-dodecenoyl-[acyl-carrier protein]  (cytosol)
   Genes: FNNN01000028_1_4

74. enoyl-[acyl-carrier-protein] reductase (NADH) (n-C12:1), EC 1.3.1.9
   H+ + NADH + trans-3-cis-5-dodecenoyl-[acyl-carrier protein] ⇌ NAD + cis-dodec-5-enoyl-[acyl-carrier protein]  (cytosol)
   Genes: FNNN01000015_1_56

75. enoyl-[acyl-carrier-protein] reductase (NADPH) (n-C12:1), EC 1.3.1.10, 1.3.1.104, 1.3.1.39
   H+ + NADPH + trans-3-cis-5-dodecenoyl-[acyl-carrier protein] ⇌ NADP + cis-dodec-5-enoyl-[acyl-carrier protein]  (cytosol)
   Genes: FNNN01000015_1_56

76. 3-oxoacyl-[acyl-carrier-protein] reductase (n-C14:1), EC 1.1.1.100
   H+ + NADPH + 3-oxo-cis-myristol-7-eoyl-[acyl-carrier protein] ⇌ NADP + (R)-3-hydroxy-cis-myristol-7-eoyl-[acyl-carrier protein]  (cytosol)

77. 3-hydroxyacyl-[acyl-carrier-protein] dehydratase (n-C14:1), EC 4.2.1.59
   (R)-3-hydroxy-cis-myristol-7-eoyl-[acyl-carrier protein] → H2O + trans-3-cis-7-myristoleoyl-[acyl-carrier protein]  (cytosol)
   Genes: FNNN01000028_1_4

78. enoyl-[acyl-carrier-protein] reductase (NADH) (n-C14:1), EC 1.3.1.9
   H+ + NADH + trans-3-cis-7-myristoleoyl-[acyl-carrier protein] ⇌ NAD + Tetradecenoyl-ACP  (cytosol)
   Genes: FNNN01000015_1_56

79. enoyl-[acyl-carrier-protein] reductase (NADPH) (n-C14:1), EC 1.3.1.10, 1.3.1.104, 1.3.1.39
   H+ + NADPH + trans-3-cis-7-myristoleoyl-[acyl-carrier protein] ⇌ NADP + Tetradecenoyl-ACP  (cytosol)
   Genes: FNNN01000015_1_56

80. 3-oxoacyl-[acyl-carrier-protein] reductase (n-C16:1), EC 1.1.1.100
   H+ + NADPH + 3-oxo-cis-palm-9-eoyl-[acyl-carrier protein] ⇌ NADP + (R)-3-hydroxy-cis-palm-9-eoyl-[acyl-carrier protein]  (cytosol)

81. 3-hydroxyacyl-[acyl-carrier-protein] dehydratase (n-C16:1), EC 4.2.1.59
   (R)-3-hydroxy-cis-palm-9-eoyl-[acyl-carrier protein] → H2O + trans-3-cis-9-palmitoleoyl-[acyl-carrier protein]  (cytosol)
   Genes: FNNN01000028_1_4

82. enoyl-[acyl-carrier-protein] reductase (NADH) (n-C16:1), EC 1.3.1.9
   H+ + NADH + trans-3-cis-9-palmitoleoyl-[acyl-carrier protein] ⇌ NAD + Hexadecenoyl-ACP  (cytosol)
   Genes: FNNN01000015_1_56

83. enoyl-[acyl-carrier-protein] reductase (NADPH) (n-C16:1), EC 1.3.1.10, 1.3.1.104, 1.3.1.39
   H+ + NADPH + trans-3-cis-9-palmitoleoyl-[acyl-carrier protein] ⇌ NADP + Hexadecenoyl-ACP  (cytosol)
   Genes: FNNN01000015_1_56

84. 3-oxoacyl-[acyl-carrier-protein] reductase (n-C18:0), EC 1.1.1.100
   H+ + NADPH + 3-Oxooctadecanoyl-[acyl-carrier protein] ⇌ NADP + R-3-Hydroxyoctadecanoyl-acyl-carrierprotein-  (cytosol)

85. 3-hydroxyacyl-[acyl-carrier-protein] dehydratase (n-C18:0), EC 4.2.1.59
   R-3-Hydroxyoctadecanoyl-acyl-carrierprotein- → H2O + trans-octadec-2-enoyl-[acyl-carrier protein]  (cytosol)
   Genes: FNNN01000028_1_4

86. 3-oxoacyl-[acyl-carrier-protein] reductase (n-C18:1), EC 1.1.1.100
   H+ + NADPH + 3-oxo-cis-vacc-11-enoyl-[acyl-carrier protein] ⇌ NADP + (R)-3-hydroxy-cis-vacc-11-enoyl-[acyl-carrier protein]  (cytosol)

87. 3-hydroxyacyl-[acyl-carrier-protein] dehydratase (n-C18:1), EC 4.2.1.59
   (R)-3-hydroxy-cis-vacc-11-enoyl-[acyl-carrier protein] → H2O + trans-3-cis-11-vacceoyl-[acyl-carrier protein]  (cytosol)
   Genes: FNNN01000028_1_4

88. enoyl-[acyl-carrier-protein] reductase (NADH) (n-C18:1), EC 1.3.1.9
   H+ + NADH + trans-3-cis-11-vacceoyl-[acyl-carrier protein] ⇌ NAD + Octadecenoyl-ACP  (cytosol)
   Genes: FNNN01000015_1_56

89. enoyl-[acyl-carrier-protein] reductase (NADPH) (n-C18:1), EC 1.3.1.10, 1.3.1.104, 1.3.1.39
   H+ + NADPH + trans-3-cis-11-vacceoyl-[acyl-carrier protein] ⇌ NADP + Octadecenoyl-ACP  (cytosol)
   Genes: FNNN01000015_1_56

90. fatty-acyl-ACP hydrolase, EC 3.1.2.14
   H2O + Octadecanoyl-ACP → H+ + ACP + ocdca  (cytosol)